Path2Models BMID000000142073: Benzoate degradation
Organism: Lactococcus lactis subsp. cremoris (strain NZ9000)
4 reactions and 5 genes.
The model assigns no subsystems; reactions are grouped by the KEGG pathway of their KEGG reaction, so a group may be only a fragment of its pathway. Arrows are two-way because the pipeline did not curate directions.

- CoA + acetoacetyl-CoA(4-) ⇌ 2 acetyl-CoA(4-) in the intracellular. Acetyl-CoA:acetyl-CoA C-acetyltransferase (EC 2.3.1.16, 2.3.1.9), encoded by LLNZ_04785.
- H(+) + NADH(2-) + acetyl-CoA(4-) ⇌ CoA + acetaldehyde + NAD(+) in the intracellular. acetaldehyde:NAD+ oxidoreductase (CoA-acetylating) (EC 1.2.1.10), encoded by LLNZ_12570.
- H(+) + 2-(carboxylatomethyl)-5-oxo-2,5-dihydro-2-furoate(2-) ⇌ CO(2) + 5-oxo-4,5-dihydro-2-furylacetate in the intracellular. 4-Carboxymuconolactone carboxy-lyase (EC 4.1.1.44), encoded by LLNZ_04985 or LLNZ_11495.
- (3E)-2-oxohex-3-enedioate ⇌ (3E)-2-oxohex-3-enedioate in the intracellular. R03966 (EC 5.3.2.-, 5.3.2.6), encoded by LLNZ_02805.